Pathway: Metabolic pathways - Thalassospira lucentensis (part 1 of 8)
KEGG pathway tlu01100
Organism: Thalassospira lucentensis (Prokaryotes > Bacteria > Alphaproteobacteria > Thalassospira)
Projected from a reference pathway through KEGG orthologs, so not all of it need apply to this organism.
Class: Pathway map

Fatty acid biosynthesis, elongation (module M00083, complete in this genome):
Step 1: Acetyl-[acyl-carrier protein] + Malonyl-[acyl-carrier protein] <=> Acetoacetyl-[acp]. Acetyl-[acyl-carrier protein] + Malonyl-[acyl-carrier protein] <=> Acetoacetyl-[acp] + CO2 + Acyl-carrier protein (R04355, EC 2.3.1.179, 2.3.1.41). Catalysed by 3-oxoacyl-[acyl-carrier-protein] synthase I: R1T41_01560; 3-oxoacyl-[acyl-carrier-protein] synthase II: R1T41_01575, fabF (R1T41_21235).
Step 2: Acetoacetyl-[acp] <=> (3R)-3-Hydroxybutanoyl-[acyl-carrier protein]. (3R)-3-Hydroxybutanoyl-[acyl-carrier protein] + NADP+ <=> Acetoacetyl-[acp] + NADPH + H+ (R04533, EC 1.1.1.100). Catalysed by 3-oxoacyl-[acyl-carrier protein] reductase: fabG (R1T41_01570), R1T41_05135, R1T41_07825, fabG (R1T41_21245), R1T41_21850.
Step 3: (3R)-3-Hydroxybutanoyl-[acyl-carrier protein] <=> But-2-enoyl-[acyl-carrier protein]. (3R)-3-Hydroxybutanoyl-[acyl-carrier protein] <=> But-2-enoyl-[acyl-carrier protein] + H2O (R04428, EC 4.2.1.59). Catalysed by 3-hydroxyacyl-[acyl-carrier-protein] dehydratase: fabZ (R1T41_18990).
Step 4: But-2-enoyl-[acyl-carrier protein] <=> Butyryl-[acp]. Butyryl-[acp] + NAD+ <=> But-2-enoyl-[acyl-carrier protein] + NADH + H+ (R04429, EC 1.3.1.9). Catalysed by enoyl-[acyl-carrier protein] reductase I: fabI (R1T41_06445), fabI (R1T41_15275); enoyl-[acyl-carrier protein] reductase II: R1T41_02320. Alternatively: Butyryl-[acp] + NADP+ <=> But-2-enoyl-[acyl-carrier protein] + NADPH + H+ (R04430, EC 1.3.1.10). Catalysed by enoyl-[acyl-carrier protein] reductase I: fabI.
Step 5: Butyryl-[acp] + Malonyl-[acyl-carrier protein] <=> 3-Oxohexanoyl-[acp]. Butyryl-[acp] + Malonyl-[acyl-carrier protein] <=> 3-Oxohexanoyl-[acp] + CO2 + Acyl-carrier protein (R04952, EC 2.3.1.179, 2.3.1.41). Catalysed by 3-oxoacyl-[acyl-carrier-protein] synthase I: R1T41_01560; 3-oxoacyl-[acyl-carrier-protein] synthase II: R1T41_01575, fabF.
Step 6: 3-Oxohexanoyl-[acp] <=> (3R)-3-Hydroxyhexanoyl-[acyl-carrier protein]. (3R)-3-Hydroxyhexanoyl-[acyl-carrier protein] + NADP+ <=> 3-Oxohexanoyl-[acp] + NADPH + H+ (R04953, EC 1.1.1.100). Catalysed by 3-oxoacyl-[acyl-carrier protein] reductase: fabG, R1T41_05135, R1T41_07825, R1T41_21850.
Step 7: (3R)-3-Hydroxyhexanoyl-[acyl-carrier protein] <=> trans-Hex-2-enoyl-[acp]. (3R)-3-Hydroxyhexanoyl-[acyl-carrier protein] <=> trans-Hex-2-enoyl-[acp] + H2O (R04954, EC 4.2.1.59). Catalysed by 3-hydroxyacyl-[acyl-carrier-protein] dehydratase: fabZ.
Step 8: trans-Hex-2-enoyl-[acp] <=> Hexanoyl-[acp]. Hexanoyl-[acp] + NAD+ <=> trans-Hex-2-enoyl-[acp] + NADH + H+ (R04955, EC 1.3.1.9). Catalysed by enoyl-[acyl-carrier protein] reductase I: fabI; enoyl-[acyl-carrier protein] reductase II: R1T41_02320. Alternatively: Hexanoyl-[acp] + NADP+ <=> trans-Hex-2-enoyl-[acp] + NADPH + H+ (R04956, EC 1.3.1.10). Catalysed by enoyl-[acyl-carrier protein] reductase I: fabI.
Step 9: Hexanoyl-[acp] + Malonyl-[acyl-carrier protein] <=> 3-Oxooctanoyl-[acp]. Hexanoyl-[acp] + Malonyl-[acyl-carrier protein] <=> 3-Oxooctanoyl-[acp] + CO2 + Acyl-carrier protein (R04957, EC 2.3.1.179, 2.3.1.41). Catalysed by 3-oxoacyl-[acyl-carrier-protein] synthase I: R1T41_01560; 3-oxoacyl-[acyl-carrier-protein] synthase II: R1T41_01575, fabF.
Step 10: 3-Oxooctanoyl-[acp] <=> (3R)-3-Hydroxyoctanoyl-[acyl-carrier protein]. (3R)-3-Hydroxyoctanoyl-[acyl-carrier protein] + NADP+ <=> 3-Oxooctanoyl-[acp] + NADPH + H+ (R04536, EC 1.1.1.100). Catalysed by 3-oxoacyl-[acyl-carrier protein] reductase: fabG, R1T41_05135, R1T41_07825, R1T41_21850.
Step 11: (3R)-3-Hydroxyoctanoyl-[acyl-carrier protein] <=> trans-Oct-2-enoyl-[acp]. (3R)-3-Hydroxyoctanoyl-[acyl-carrier protein] <=> trans-Oct-2-enoyl-[acp] + H2O (R04537, EC 4.2.1.59). Catalysed by 3-hydroxyacyl-[acyl-carrier-protein] dehydratase: fabZ.
Step 12: trans-Oct-2-enoyl-[acp] <=> Octanoyl-[acp]. Octanoyl-[acp] + NAD+ <=> trans-Oct-2-enoyl-[acp] + NADH + H+ (R04958, EC 1.3.1.9). Catalysed by enoyl-[acyl-carrier protein] reductase I: fabI; enoyl-[acyl-carrier protein] reductase II: R1T41_02320. Alternatively: Octanoyl-[acp] + NADP+ <=> trans-Oct-2-enoyl-[acp] + NADPH + H+ (R04959, EC 1.3.1.10). Catalysed by enoyl-[acyl-carrier protein] reductase I: fabI.
Step 13: Octanoyl-[acp] + Malonyl-[acyl-carrier protein] <=> 3-Oxodecanoyl-[acp]. Octanoyl-[acp] + Malonyl-[acyl-carrier protein] <=> 3-Oxodecanoyl-[acp] + CO2 + Acyl-carrier protein (R04960, EC 2.3.1.179, 2.3.1.41). Catalysed by 3-oxoacyl-[acyl-carrier-protein] synthase I: R1T41_01560; 3-oxoacyl-[acyl-carrier-protein] synthase II: R1T41_01575, fabF.
Step 14: 3-Oxodecanoyl-[acp] <=> (3R)-3-Hydroxydecanoyl-[acyl-carrier protein]. (3R)-3-Hydroxydecanoyl-[acyl-carrier protein] + NADP+ <=> 3-Oxodecanoyl-[acp] + NADPH (R04534, EC 1.1.1.100). Catalysed by 3-oxoacyl-[acyl-carrier protein] reductase: fabG, R1T41_05135, R1T41_07825, R1T41_21850.
Step 15: (3R)-3-Hydroxydecanoyl-[acyl-carrier protein] <=> trans-Dec-2-enoyl-[acp]. (3R)-3-Hydroxydecanoyl-[acyl-carrier protein] <=> trans-Dec-2-enoyl-[acp] + H2O (R04535, EC 4.2.1.59). Catalysed by 3-hydroxyacyl-[acyl-carrier-protein] dehydratase: fabZ.
Step 16: trans-Dec-2-enoyl-[acp] <=> Decanoyl-[acp]. Decanoyl-[acp] + NAD+ <=> trans-Dec-2-enoyl-[acp] + NADH + H+ (R04961, EC 1.3.1.9). Catalysed by enoyl-[acyl-carrier protein] reductase I: fabI; enoyl-[acyl-carrier protein] reductase II: R1T41_02320. Alternatively: Decanoyl-[acp] + NADP+ <=> trans-Dec-2-enoyl-[acp] + NADPH + H+ (R04962, EC 1.3.1.10). Catalysed by enoyl-[acyl-carrier protein] reductase I: fabI.
Step 17: Decanoyl-[acp] + Malonyl-[acyl-carrier protein] <=> 3-Oxododecanoyl-[acp]. Decanoyl-[acp] + Malonyl-[acyl-carrier protein] <=> 3-Oxododecanoyl-[acp] + CO2 + Acyl-carrier protein (R04963, EC 2.3.1.179, 2.3.1.41). Catalysed by 3-oxoacyl-[acyl-carrier-protein] synthase I: R1T41_01560; 3-oxoacyl-[acyl-carrier-protein] synthase II: R1T41_01575, fabF.
Step 18: 3-Oxododecanoyl-[acp] <=> (3R)-3-Hydroxydodecanoyl-[acyl-carrier protein]. (3R)-3-Hydroxydodecanoyl-[acyl-carrier protein] + NADP+ <=> 3-Oxododecanoyl-[acp] + NADPH + H+ (R04964, EC 1.1.1.100). Catalysed by 3-oxoacyl-[acyl-carrier protein] reductase: fabG, R1T41_05135, R1T41_07825, R1T41_21850.
Step 19: (3R)-3-Hydroxydodecanoyl-[acyl-carrier protein] <=> trans-Dodec-2-enoyl-[acp]. (3R)-3-Hydroxydodecanoyl-[acyl-carrier protein] <=> trans-Dodec-2-enoyl-[acp] + H2O (R04965, EC 4.2.1.59). Catalysed by 3-hydroxyacyl-[acyl-carrier-protein] dehydratase: fabZ.
Step 20: trans-Dodec-2-enoyl-[acp] <=> Dodecanoyl-[acyl-carrier protein]. Dodecanoyl-[acyl-carrier protein] + NAD+ <=> trans-Dodec-2-enoyl-[acp] + NADH + H+ (R04724, EC 1.3.1.9). Catalysed by enoyl-[acyl-carrier protein] reductase I: fabI; enoyl-[acyl-carrier protein] reductase II: R1T41_02320. Alternatively: Dodecanoyl-[acyl-carrier protein] + NADP+ <=> trans-Dodec-2-enoyl-[acp] + NADPH + H+ (R04725, EC 1.3.1.10). Catalysed by enoyl-[acyl-carrier protein] reductase I: fabI.
Step 21: Dodecanoyl-[acyl-carrier protein] + Malonyl-[acyl-carrier protein] <=> 3-Oxotetradecanoyl-[acp]. Dodecanoyl-[acyl-carrier protein] + Malonyl-[acyl-carrier protein] <=> 3-Oxotetradecanoyl-[acp] + CO2 + Acyl-carrier protein (R04726, EC 2.3.1.179, 2.3.1.41). Catalysed by 3-oxoacyl-[acyl-carrier-protein] synthase I: R1T41_01560; 3-oxoacyl-[acyl-carrier-protein] synthase II: R1T41_01575, fabF.
Step 22: 3-Oxotetradecanoyl-[acp] <=> (3R)-3-Hydroxytetradecanoyl-[acyl-carrier protein]. (3R)-3-Hydroxytetradecanoyl-[acyl-carrier protein] + NADP+ <=> 3-Oxotetradecanoyl-[acp] + NADPH + H+ (R04566, EC 1.1.1.100). Catalysed by 3-oxoacyl-[acyl-carrier protein] reductase: fabG, R1T41_05135, R1T41_07825, R1T41_21850.
Step 23: (3R)-3-Hydroxytetradecanoyl-[acyl-carrier protein] <=> trans-Tetradec-2-enoyl-[acp]. (3R)-3-Hydroxytetradecanoyl-[acyl-carrier protein] <=> trans-Tetradec-2-enoyl-[acp] + H2O (R04568, EC 4.2.1.59). Catalysed by 3-hydroxyacyl-[acyl-carrier-protein] dehydratase: fabZ.
Step 24: trans-Tetradec-2-enoyl-[acp] <=> Tetradecanoyl-[acp]. Tetradecanoyl-[acp] + NAD+ <=> trans-Tetradec-2-enoyl-[acp] + NADH + H+ (R04966, EC 1.3.1.9). Catalysed by enoyl-[acyl-carrier protein] reductase I: fabI; enoyl-[acyl-carrier protein] reductase II: R1T41_02320. Alternatively: Tetradecanoyl-[acp] + NADP+ <=> trans-Tetradec-2-enoyl-[acp] + NADPH + H+ (R04967, EC 1.3.1.10). Catalysed by enoyl-[acyl-carrier protein] reductase I: fabI.
Step 25: Tetradecanoyl-[acp] + Malonyl-[acyl-carrier protein] <=> 3-Oxohexadecanoyl-[acp]. Tetradecanoyl-[acp] + Malonyl-[acyl-carrier protein] <=> 3-Oxohexadecanoyl-[acp] + CO2 + Acyl-carrier protein (R04968, EC 2.3.1.179, 2.3.1.41). Catalysed by 3-oxoacyl-[acyl-carrier-protein] synthase I: R1T41_01560; 3-oxoacyl-[acyl-carrier-protein] synthase II: R1T41_01575, fabF.
Step 26: 3-Oxohexadecanoyl-[acp] <=> (3R)-3-Hydroxypalmitoyl-[acyl-carrier protein]. (3R)-3-Hydroxypalmitoyl-[acyl-carrier protein] + NADP+ <=> 3-Oxohexadecanoyl-[acp] + NADPH + H+ (R04543, EC 1.1.1.100). Catalysed by 3-oxoacyl-[acyl-carrier protein] reductase: fabG, R1T41_05135, R1T41_07825, R1T41_21850.
Step 27: (3R)-3-Hydroxypalmitoyl-[acyl-carrier protein] <=> trans-Hexadec-2-enoyl-[acp]. (3R)-3-Hydroxypalmitoyl-[acyl-carrier protein] <=> trans-Hexadec-2-enoyl-[acp] + H2O (R04544, EC 4.2.1.59). Catalysed by 3-hydroxyacyl-[acyl-carrier-protein] dehydratase: fabZ.
Step 28: trans-Hexadec-2-enoyl-[acp] <=> Hexadecanoyl-[acp]. Hexadecanoyl-[acp] + NAD+ <=> trans-Hexadec-2-enoyl-[acp] + NADH + H+ (R04969, EC 1.3.1.9). Catalysed by enoyl-[acyl-carrier protein] reductase I: fabI; enoyl-[acyl-carrier protein] reductase II: R1T41_02320. Alternatively: Hexadecanoyl-[acp] + NADP+ <=> trans-Hexadec-2-enoyl-[acp] + NADPH + H+ (R04970, EC 1.3.1.10). Catalysed by enoyl-[acyl-carrier protein] reductase I: fabI.

beta-Oxidation (module M00087, complete in this genome):
Step 1: Palmitoyl-CoA <=> trans-Hexadec-2-enoyl-CoA. Palmitoyl-CoA + FAD <=> trans-Hexadec-2-enoyl-CoA + FADH2 (R01279, EC 1.3.8.7). Catalysed by acyl-CoA dehydrogenase: R1T41_01630.
Step 2: trans-Hexadec-2-enoyl-CoA <=> (S)-3-Hydroxyhexadecanoyl-CoA. (S)-3-Hydroxyhexadecanoyl-CoA <=> trans-Hexadec-2-enoyl-CoA + H2O (R04738, EC 4.2.1.17). Catalysed by enoyl-CoA hydratase: R1T41_08555.
Step 3: (S)-3-Hydroxyhexadecanoyl-CoA <=> 3-Oxopalmitoyl-CoA. (S)-3-Hydroxyhexadecanoyl-CoA + NAD+ <=> 3-Oxopalmitoyl-CoA + NADH + H+ (R04737, EC 1.1.1.35). Catalysed by 3-hydroxyacyl-CoA dehydrogenase: R1T41_01660, R1T41_06875.
Step 4: 3-Oxopalmitoyl-CoA <=> Tetradecanoyl-CoA + Acetyl-CoA. Tetradecanoyl-CoA + Acetyl-CoA <=> CoA + 3-Oxopalmitoyl-CoA (R03991, EC 2.3.1.16). Catalysed by acetyl-CoA acyltransferase: R1T41_06870.
Step 5: Tetradecanoyl-CoA <=> trans-Tetradec-2-enoyl-CoA. Tetradecanoyl-CoA + FAD <=> trans-Tetradec-2-enoyl-CoA + FADH2 (R03990, EC 1.3.8.7). Catalysed by acyl-CoA dehydrogenase: R1T41_01630.
Step 6: trans-Tetradec-2-enoyl-CoA <=> (S)-3-Hydroxytetradecanoyl-CoA. (S)-3-Hydroxytetradecanoyl-CoA <=> trans-Tetradec-2-enoyl-CoA + H2O (R04740, EC 4.2.1.17). Catalysed by enoyl-CoA hydratase: R1T41_08555.
Step 7: (S)-3-Hydroxytetradecanoyl-CoA <=> 3-Oxotetradecanoyl-CoA. (S)-3-Hydroxytetradecanoyl-CoA + NAD+ <=> 3-Oxotetradecanoyl-CoA + NADH (R04739, EC 1.1.1.35). Catalysed by 3-hydroxyacyl-CoA dehydrogenase: R1T41_01660, R1T41_06875.
Step 8: 3-Oxotetradecanoyl-CoA <=> Lauroyl-CoA + Acetyl-CoA. Lauroyl-CoA + Acetyl-CoA <=> CoA + 3-Oxotetradecanoyl-CoA (R03858, EC 2.3.1.16). Catalysed by acetyl-CoA acyltransferase: R1T41_06870.
Step 9: Lauroyl-CoA <=> 2-trans-Dodecenoyl-CoA. Lauroyl-CoA + FAD <=> 2-trans-Dodecenoyl-CoA + FADH2 (R03857, EC 1.3.8.7). Catalysed by acyl-CoA dehydrogenase: R1T41_01630.
Step 10: 2-trans-Dodecenoyl-CoA <=> (S)-3-Hydroxydodecanoyl-CoA. (S)-3-Hydroxydodecanoyl-CoA <=> 2-trans-Dodecenoyl-CoA + H2O (R04170, EC 4.2.1.17). Catalysed by enoyl-CoA hydratase: R1T41_08555.
Step 11: (S)-3-Hydroxydodecanoyl-CoA <=> 3-Oxododecanoyl-CoA. (S)-3-Hydroxydodecanoyl-CoA + NAD+ <=> 3-Oxododecanoyl-CoA + NADH + H+ (R04741, EC 1.1.1.35). Catalysed by 3-hydroxyacyl-CoA dehydrogenase: R1T41_01660, R1T41_06875.
Step 12: 3-Oxododecanoyl-CoA <=> Decanoyl-CoA + Acetyl-CoA. Decanoyl-CoA + Acetyl-CoA <=> CoA + 3-Oxododecanoyl-CoA (R04742, EC 2.3.1.16). Catalysed by acetyl-CoA acyltransferase: R1T41_06870.
Step 13: Decanoyl-CoA <=> trans-Dec-2-enoyl-CoA. Decanoyl-CoA + FAD <=> trans-Dec-2-enoyl-CoA + FADH2 (R04754, EC 1.3.8.7). Catalysed by acyl-CoA dehydrogenase: R1T41_01630.
Step 14: trans-Dec-2-enoyl-CoA <=> (S)-Hydroxydecanoyl-CoA. (S)-Hydroxydecanoyl-CoA <=> trans-Dec-2-enoyl-CoA + H2O (R04744, EC 4.2.1.17). Catalysed by enoyl-CoA hydratase: R1T41_08555.
Step 15: (S)-Hydroxydecanoyl-CoA <=> 3-Oxodecanoyl-CoA. (S)-Hydroxydecanoyl-CoA + NAD+ <=> 3-Oxodecanoyl-CoA + NADH + H+ (R04743, EC 1.1.1.35). Catalysed by 3-hydroxyacyl-CoA dehydrogenase: R1T41_01660, R1T41_06875.
Step 16: 3-Oxodecanoyl-CoA <=> Octanoyl-CoA + Acetyl-CoA. Octanoyl-CoA + Acetyl-CoA <=> CoA + 3-Oxodecanoyl-CoA (R03778, EC 2.3.1.16). Catalysed by acetyl-CoA acyltransferase: R1T41_06870.
Step 17: Octanoyl-CoA <=> trans-Oct-2-enoyl-CoA. Octanoyl-CoA + FAD <=> trans-Oct-2-enoyl-CoA + FADH2 (R03777, EC 1.3.8.7). Catalysed by acyl-CoA dehydrogenase: R1T41_01630.
Step 18: trans-Oct-2-enoyl-CoA <=> (S)-3-Hydroxyoctanoyl-CoA. (S)-3-Hydroxyoctanoyl-CoA <=> trans-Oct-2-enoyl-CoA + H2O (R04746, EC 4.2.1.17). Catalysed by enoyl-CoA hydratase: R1T41_08555.
Step 19: (S)-3-Hydroxyoctanoyl-CoA <=> 3-Oxooctanoyl-CoA. (S)-3-Hydroxyoctanoyl-CoA + NAD+ <=> 3-Oxooctanoyl-CoA + NADH + H+ (R04745, EC 1.1.1.35). Catalysed by 3-hydroxyacyl-CoA dehydrogenase: R1T41_01660, R1T41_06875.
Step 20: 3-Oxooctanoyl-CoA <=> Hexanoyl-CoA + Acetyl-CoA. Hexanoyl-CoA + Acetyl-CoA <=> CoA + 3-Oxooctanoyl-CoA (R04747, EC 2.3.1.16). Catalysed by acetyl-CoA acyltransferase: R1T41_06870.
Step 21: Hexanoyl-CoA <=> trans-Hex-2-enoyl-CoA. Hexanoyl-CoA + FAD <=> trans-Hex-2-enoyl-CoA + FADH2 (R04751, EC 1.3.8.1, 1.3.8.7). Catalysed by butyryl-CoA dehydrogenase: R1T41_06055; acyl-CoA dehydrogenase: R1T41_01630.
Step 22: trans-Hex-2-enoyl-CoA <=> (S)-Hydroxyhexanoyl-CoA. (S)-Hydroxyhexanoyl-CoA <=> trans-Hex-2-enoyl-CoA + H2O (R04749, EC 4.2.1.17). Catalysed by enoyl-CoA hydratase: R1T41_08555.
Step 23: (S)-Hydroxyhexanoyl-CoA <=> 3-Oxohexanoyl-CoA. (S)-Hydroxyhexanoyl-CoA + NAD+ <=> 3-Oxohexanoyl-CoA + NADH + H+ (R04748, EC 1.1.1.35). Catalysed by 3-hydroxyacyl-CoA dehydrogenase: R1T41_01660, R1T41_06875.
Step 24: 3-Oxohexanoyl-CoA <=> Butanoyl-CoA + Acetyl-CoA. Acetyl-CoA + Butanoyl-CoA <=> CoA + 3-Oxohexanoyl-CoA (R01177, EC 2.3.1.16, 2.3.1.9). Catalysed by acetyl-CoA C-acetyltransferase: R1T41_04225, R1T41_06065; acetyl-CoA acyltransferase: R1T41_06870.
Step 25: Butanoyl-CoA <=> Crotonoyl-CoA. Butanoyl-CoA + FAD <=> FADH2 + Crotonoyl-CoA (R01175, EC 1.3.8.1, 1.3.8.7). Catalysed by butyryl-CoA dehydrogenase: R1T41_06055; acyl-CoA dehydrogenase: R1T41_01630.
Step 26: Crotonoyl-CoA <=> (S)-3-Hydroxybutanoyl-CoA. (S)-3-Hydroxybutanoyl-CoA <=> Crotonoyl-CoA + H2O (R03026, EC 4.2.1.17). Catalysed by enoyl-CoA hydratase: R1T41_08555.
Step 27: (S)-3-Hydroxybutanoyl-CoA <=> Acetoacetyl-CoA. (S)-3-Hydroxybutanoyl-CoA + NAD+ <=> Acetoacetyl-CoA + NADH + H+ (R01975, EC 1.1.1.35). Catalysed by 3-hydroxyacyl-CoA dehydrogenase: R1T41_01660, R1T41_06875.
Step 28: Acetoacetyl-CoA <=> Acetyl-CoA. 2 Acetyl-CoA <=> CoA + Acetoacetyl-CoA (R00238, EC 2.3.1.16, 2.3.1.9). Catalysed by acetyl-CoA C-acetyltransferase: R1T41_04225, R1T41_06065; acetyl-CoA acyltransferase: R1T41_06870.

Tetrahydrofolate biosynthesis, GTP => THF (module M00126, complete in this genome):
Step 1: GTP <=> Formamidopyrimidine nucleoside triphosphate. GTP + H2O <=> Formamidopyrimidine nucleoside triphosphate (R00428, EC 3.5.4.16). Catalysed by GTP cyclohydrolase IA: folE (R1T41_09295).
Step 2: Formamidopyrimidine nucleoside triphosphate <=> 2,5-Diaminopyrimidine nucleoside triphosphate. Formamidopyrimidine nucleoside triphosphate + H2O <=> 2,5-Diaminopyrimidine nucleoside triphosphate + Formate (R05046, EC 3.5.4.16). Catalysed by GTP cyclohydrolase IA: folE.
Step 3: 2,5-Diaminopyrimidine nucleoside triphosphate <=> 2,5-Diamino-6-(5'-triphosphoryl-3',4'-trihydroxy-2'-oxopentyl)-amino-4-oxopyrimidine (R05048, EC 3.5.4.16). Catalysed by GTP cyclohydrolase IA: folE.
Step 4: 2,5-Diamino-6-(5'-triphosphoryl-3',4'-trihydroxy-2'-oxopentyl)-amino-4-oxopyrimidine <=> 7,8-Dihydroneopterin 3'-triphosphate. 7,8-Dihydroneopterin 3'-triphosphate + H2O <=> 2,5-Diamino-6-(5'-triphosphoryl-3',4'-trihydroxy-2'-oxopentyl)-amino-4-oxopyrimidine (R04639, EC 3.5.4.16). Catalysed by GTP cyclohydrolase IA: folE.
Step 5: 7,8-Dihydroneopterin 3'-triphosphate <=> Dihydroneopterin phosphate. Reaction R04638. No gene is listed for this step.
Step 6: Dihydroneopterin phosphate <=> 7,8-Dihydroneopterin. Reaction R04621. No gene is listed for this step.
Alternative to steps 5-6: 7,8-Dihydroneopterin 3'-triphosphate <=> 7,8-Dihydroneopterin. 7,8-Dihydroneopterin 3'-triphosphate + 3 H2O <=> 7,8-Dihydroneopterin + 3 Orthophosphate (R04620, EC 3.1.3.1). Catalysed by alkaline phosphatase D: family.
Step 7: 7,8-Dihydroneopterin <=> 6-(Hydroxymethyl)-7,8-dihydropterin. 7,8-Dihydroneopterin <=> Glycolaldehyde + 6-(Hydroxymethyl)-7,8-dihydropterin (R03504, EC 4.1.2.25). Catalysed by 7,8-dihydroneopterin aldolase/epimerase/oxygenase: folB (R1T41_05350).
Step 8: 6-(Hydroxymethyl)-7,8-dihydropterin <=> 6-Hydroxymethyl-7,8-dihydropterin diphosphate. ATP + 6-(Hydroxymethyl)-7,8-dihydropterin <=> AMP + 6-Hydroxymethyl-7,8-dihydropterin diphosphate (R03503, EC 2.7.6.3). Catalysed by 2-amino-4-hydroxy-6-hydroxymethyldihydropteridine diphosphokinase: folK (R1T41_18785).
Step 9: From the product of step 7: 6-(Hydroxymethyl)-7,8-dihydropterin <=> Dihydropteroate. 6-(Hydroxymethyl)-7,8-dihydropterin + 4-Aminobenzoate <=> Dihydropteroate + H2O (R03066, EC 2.5.1.15). Catalysed by dihydropteroate synthase: folP (R1T41_15725).
Step 10: From the product of step 8: 6-Hydroxymethyl-7,8-dihydropterin diphosphate <=> Dihydropteroate. 6-Hydroxymethyl-7,8-dihydropterin diphosphate + 4-Aminobenzoate <=> Diphosphate + Dihydropteroate (R03067, EC 2.5.1.15). Catalysed by dihydropteroate synthase: folP.
Step 11: Dihydropteroate <=> Dihydrofolate. ATP + Dihydropteroate + L-Glutamate <=> ADP + Orthophosphate + Dihydrofolate (R02237, EC 6.3.2.12, 6.3.2.17). Catalysed by dihydrofolate synthase / folylpolyglutamate synthase: R1T41_07195.
Step 12: Dihydrofolate <=> Tetrahydrofolate. Tetrahydrofolate + NAD+ <=> Dihydrofolate + NADH + H+ (R00936, EC 1.5.1.3). Catalysed by dihydrofolate reductase: R1T41_13850. Alternatively: Tetrahydrofolate + NADP+ <=> Dihydrofolate + NADPH + H+ (R00939, EC 1.5.1.3). Catalysed by dihydrofolate reductase: R1T41_13850.

Citrate cycle (TCA cycle, Krebs cycle) (module M00009, complete in this genome):
Step 1: Acetyl-CoA + Oxaloacetate <=> Citrate. Citrate + CoA <=> Acetyl-CoA + H2O + Oxaloacetate (R00351, EC 2.3.3.1). Catalysed by citrate synthase: R1T41_16680, R1T41_18965.
Step 2: Citrate <=> Isocitrate. Citrate <=> cis-Aconitate + H2O (R01325, EC 4.2.1.3). Catalysed by aconitate hydratase A / 2-methylisocitrate dehydratase: acnA (R1T41_04850). Then: Isocitrate <=> cis-Aconitate + H2O (R01900, EC 4.2.1.3). Catalysed by aconitate hydratase A / 2-methylisocitrate dehydratase: acnA. Alternatively: Citrate <=> Isocitrate (R01324, EC 4.2.1.3). Catalysed by aconitate hydratase A / 2-methylisocitrate dehydratase: acnA.
Step 3: Isocitrate <=> 2-Oxoglutarate. Isocitrate + NADP+ <=> Oxalosuccinate + NADPH + H+ (R01899, EC 1.1.1.42). Catalysed by isocitrate dehydrogenase: R1T41_12710. Then: Oxalosuccinate <=> 2-Oxoglutarate + CO2 (R00268, EC 1.1.1.42). Catalysed by isocitrate dehydrogenase: R1T41_12710. Alternatively: Isocitrate + NADP+ <=> 2-Oxoglutarate + CO2 + NADPH + H+ (R00267, EC 1.1.1.42). Catalysed by isocitrate dehydrogenase: R1T41_12710.
Step 4: 2-Oxoglutarate + Enzyme N6-(lipoyl)lysine => [Dihydrolipoyllysine-residue succinyltransferase] S-succinyldihydrolipoyllysine. 2-Oxoglutarate + Thiamin diphosphate <=> 3-Carboxy-1-hydroxypropyl-ThPP + CO2 (R00621, EC 1.2.4.2). Catalysed by 2-oxoglutarate dehydrogenase E1 component: R1T41_09690. Then: 3-Carboxy-1-hydroxypropyl-ThPP + Enzyme N6-(lipoyl)lysine <=> [Dihydrolipoyllysine-residue succinyltransferase] S-succinyldihydrolipoyllysine + Thiamin diphosphate (R03316, EC 1.2.4.2). Catalysed by 2-oxoglutarate dehydrogenase E1 component: R1T41_09690. Alternatively: 2-Oxoglutarate + Enzyme N6-(lipoyl)lysine <=> [Dihydrolipoyllysine-residue succinyltransferase] S-succinyldihydrolipoyllysine + CO2 (R01700, EC 1.2.4.2). Catalysed by 2-oxoglutarate dehydrogenase E1 component: R1T41_09690.
Step 5: [Dihydrolipoyllysine-residue succinyltransferase] S-succinyldihydrolipoyllysine => Succinyl-CoA + Enzyme N6-(dihydrolipoyl)lysine. Succinyl-CoA + Enzyme N6-(dihydrolipoyl)lysine <=> CoA + [Dihydrolipoyllysine-residue succinyltransferase] S-succinyldihydrolipoyllysine (R02570, EC 2.3.1.61). Catalysed by 2-oxoglutarate dehydrogenase E2 component (dihydrolipoamide succinyltransferase): odhB (R1T41_09685).
Step 6: Enzyme N6-(dihydrolipoyl)lysine <=> Enzyme N6-(lipoyl)lysine. Enzyme N6-(dihydrolipoyl)lysine + NAD+ <=> Enzyme N6-(lipoyl)lysine + NADH + H+ (R07618, EC 1.8.1.4). Catalysed by dihydrolipoyl dehydrogenase: lpdA (R1T41_09680), lpdA (R1T41_18865).
Step 7: Succinyl-CoA <=> Succinate. ATP + Succinate + CoA <=> ADP + Orthophosphate + Succinyl-CoA (R00405, EC 6.2.1.5). Catalysed by succinyl-CoA synthetase alpha subunit: sucD (R1T41_09695); succinyl-CoA synthetase beta subunit: sucC (R1T41_09700).
Step 8: Succinate <=> Fumarate. Quinone + Succinate <=> Hydroquinone + Fumarate (R02164, EC 1.3.5.1). Catalysed by succinate dehydrogenase flavoprotein subunit: sdhA (R1T41_05965); succinate dehydrogenase iron-sulfur subunit: R1T41_05960; succinate dehydrogenase cytochrome b subunit: sdhC (R1T41_05975); succinate dehydrogenase membrane anchor subunit: sdhD (R1T41_05970).
Step 9: Fumarate <=> (S)-Malate. (S)-Malate <=> Fumarate + H2O (R01082, EC 4.2.1.2). Catalysed by fumarate hydratase, class II: fumC (R1T41_11830).
Step 10: (S)-Malate <=> Oxaloacetate. (S)-Malate + NAD+ <=> Oxaloacetate + NADH + H+ (R00342, EC 1.1.1.37). Catalysed by malate dehydrogenase: mdh (R1T41_09705).

Valine/isoleucine biosynthesis, pyruvate => valine / 2-oxobutanoate => isoleucine (module M00019, complete in this genome):
Step 1: Pyruvate <=> (S)-2-Acetolactate. (S)-2-Acetolactate + CO2 <=> 2 Pyruvate (R00226, EC 2.2.1.6). Catalysed by acetolactate synthase I/II/III large subunit: R1T41_02660, R1T41_07145, R1T41_20085; acetolactate synthase I/III small subunit: ilvN (R1T41_02665).
Step 2: (S)-2-Acetolactate <=> 3-Hydroxy-3-methyl-2-oxobutanoic acid (R05071, EC 1.1.1.86). Catalysed by ketol-acid reductoisomerase: ilvC (R1T41_02670).
Step 3: 3-Hydroxy-3-methyl-2-oxobutanoic acid => (R)-2,3-Dihydroxy-3-methylbutanoate. (R)-2,3-Dihydroxy-3-methylbutanoate + NADP+ <=> 3-Hydroxy-3-methyl-2-oxobutanoic acid + NADPH + H+ (R04440, EC 1.1.1.86). Catalysed by ketol-acid reductoisomerase: ilvC.
Alternative to steps 2-3: (S)-2-Acetolactate => (R)-2,3-Dihydroxy-3-methylbutanoate. (R)-2,3-Dihydroxy-3-methylbutanoate + NADP+ <=> (S)-2-Acetolactate + NADPH + H+ (R04439, EC 1.1.1.86). Catalysed by ketol-acid reductoisomerase: ilvC.
Step 4: (R)-2,3-Dihydroxy-3-methylbutanoate <=> 3-Methyl-2-oxobutanoic acid. (R)-2,3-Dihydroxy-3-methylbutanoate <=> 3-Methyl-2-oxobutanoic acid + H2O (R04441, EC 4.2.1.9). Catalysed by dihydroxy-acid dehydratase: R1T41_01265, ilvD (R1T41_15780).
Step 5: 3-Methyl-2-oxobutanoic acid <=> L-Valine. L-Valine + 2-Oxoglutarate <=> 3-Methyl-2-oxobutanoic acid + L-Glutamate (R01214, EC 2.6.1.42). Catalysed by branched-chain amino acid aminotransferase: R1T41_04130, R1T41_13220.
Step 6: New starting compound: 2-Oxobutanoate <=> (S)-2-Aceto-2-hydroxybutanoate. Pyruvate + 2-Oxobutanoate <=> (S)-2-Aceto-2-hydroxybutanoate + CO2 (R08648, EC 2.2.1.6). Catalysed by acetolactate synthase I/II/III large subunit: R1T41_02660, R1T41_07145, R1T41_20085; acetolactate synthase I/III small subunit: ilvN.
Step 7: (S)-2-Aceto-2-hydroxybutanoate <=> (R)-3-Hydroxy-3-methyl-2-oxopentanoate (R05069, EC 1.1.1.86). Catalysed by ketol-acid reductoisomerase: ilvC.
Step 8: (R)-3-Hydroxy-3-methyl-2-oxopentanoate => (R)-2,3-Dihydroxy-3-methylpentanoate. (R)-2,3-Dihydroxy-3-methylpentanoate + NADP+ <=> (R)-3-Hydroxy-3-methyl-2-oxopentanoate + NADPH + H+ (R05068, EC 1.1.1.86). Catalysed by ketol-acid reductoisomerase: ilvC.
Step 9: (R)-2,3-Dihydroxy-3-methylpentanoate <=> (S)-3-Methyl-2-oxopentanoic acid. (R)-2,3-Dihydroxy-3-methylpentanoate <=> (S)-3-Methyl-2-oxopentanoic acid + H2O (R05070, EC 4.2.1.9). Catalysed by dihydroxy-acid dehydratase: R1T41_01265, ilvD.
Step 10: (S)-3-Methyl-2-oxopentanoic acid <=> L-Isoleucine. L-Isoleucine + 2-Oxoglutarate <=> (S)-3-Methyl-2-oxopentanoic acid + L-Glutamate (R02199, EC 2.6.1.42). Catalysed by branched-chain amino acid aminotransferase: R1T41_04130, R1T41_13220.

De novo purine biosynthesis, PRPP + glutamine => IMP (module M00048, complete in this genome):
Step 1: 5-Phospho-alpha-D-ribose 1-diphosphate + L-Glutamine <=> 5-Phosphoribosylamine. 5-Phosphoribosylamine + Diphosphate + L-Glutamate <=> L-Glutamine + 5-Phospho-alpha-D-ribose 1-diphosphate + H2O (R01072, EC 2.4.2.14). Catalysed by amidophosphoribosyltransferase: purF (R1T41_21305).
Step 2: 5-Phosphoribosylamine <=> 5'-Phosphoribosylglycinamide. ATP + 5-Phosphoribosylamine + Glycine <=> ADP + Orthophosphate + 5'-Phosphoribosylglycinamide (R04144, EC 6.3.4.13). Catalysed by phosphoribosylamine---glycine ligase: purD (R1T41_11660).
Step 3: 5'-Phosphoribosylglycinamide <=> 5'-Phosphoribosyl-N-formylglycinamide. 10-Formyltetrahydrofolate + 5'-Phosphoribosylglycinamide <=> Tetrahydrofolate + 5'-Phosphoribosyl-N-formylglycinamide (R04325, EC 2.1.2.2). Catalysed by phosphoribosylglycinamide formyltransferase 1: purN (R1T41_15060).
Step 4: 5'-Phosphoribosyl-N-formylglycinamide <=> 2-(Formamido)-N1-(5'-phosphoribosyl)acetamidine. ATP + 5'-Phosphoribosyl-N-formylglycinamide + L-Glutamine + H2O <=> ADP + Orthophosphate + 2-(Formamido)-N1-(5'-phosphoribosyl)acetamidine + L-Glutamate (R04463, EC 6.3.5.3). Catalysed by phosphoribosylformylglycinamidine synthase subunit PurS: purS (R1T41_02595); phosphoribosylformylglycinamidine synthase subunit PurQ / glutaminase: purQ (R1T41_02600); phosphoribosylformylglycinamidine synthase subunit PurL: purL (R1T41_02605).
Step 5: 2-(Formamido)-N1-(5'-phosphoribosyl)acetamidine <=> Aminoimidazole ribotide. ATP + 2-(Formamido)-N1-(5'-phosphoribosyl)acetamidine <=> ADP + Orthophosphate + Aminoimidazole ribotide (R04208, EC 6.3.3.1). Catalysed by phosphoribosylformylglycinamidine cyclo-ligase: purM (R1T41_15065).
Step 6: Aminoimidazole ribotide <=> 5-Carboxyamino-1-(5-phospho-D-ribosyl)imidazole. ATP + Aminoimidazole ribotide + HCO3- <=> ADP + Orthophosphate + 5-Carboxyamino-1-(5-phospho-D-ribosyl)imidazole (R07404, EC 6.3.4.18). Catalysed by 5-(carboxyamino)imidazole ribonucleotide synthase: R1T41_02175.
Step 7: 5-Carboxyamino-1-(5-phospho-D-ribosyl)imidazole <=> 1-(5-Phospho-D-ribosyl)-5-amino-4-imidazolecarboxylate (R07405, EC 5.4.99.18). Catalysed by 5-(carboxyamino)imidazole ribonucleotide mutase: purE (R1T41_02170).
Step 8: 1-(5-Phospho-D-ribosyl)-5-amino-4-imidazolecarboxylate <=> 1-(5'-Phosphoribosyl)-5-amino-4-(N-succinocarboxamide)-imidazole. ATP + 1-(5-Phospho-D-ribosyl)-5-amino-4-imidazolecarboxylate + L-Aspartate <=> ADP + Orthophosphate + 1-(5'-Phosphoribosyl)-5-amino-4-(N-succinocarboxamide)-imidazole (R04591, EC 6.3.2.6). Catalysed by phosphoribosylaminoimidazole-succinocarboxamide synthase: R1T41_02590.
Step 9: 1-(5'-Phosphoribosyl)-5-amino-4-(N-succinocarboxamide)-imidazole <=> 1-(5'-Phosphoribosyl)-5-amino-4-imidazolecarboxamide. 1-(5'-Phosphoribosyl)-5-amino-4-(N-succinocarboxamide)-imidazole <=> Fumarate + 1-(5'-Phosphoribosyl)-5-amino-4-imidazolecarboxamide (R04559, EC 4.3.2.2). Catalysed by adenylosuccinate lyase: purB (R1T41_02555).
Step 10: 1-(5'-Phosphoribosyl)-5-amino-4-imidazolecarboxamide <=> 1-(5'-Phosphoribosyl)-5-formamido-4-imidazolecarboxamide. 10-Formyltetrahydrofolate + 1-(5'-Phosphoribosyl)-5-amino-4-imidazolecarboxamide <=> Tetrahydrofolate + 1-(5'-Phosphoribosyl)-5-formamido-4-imidazolecarboxamide (R04560, EC 2.1.2.3). Catalysed by phosphoribosylaminoimidazolecarboxamide formyltransferase / IMP cyclohydrolase: purH (R1T41_06715).
Step 11: 1-(5'-Phosphoribosyl)-5-formamido-4-imidazolecarboxamide <=> IMP. IMP + H2O <=> 1-(5'-Phosphoribosyl)-5-formamido-4-imidazolecarboxamide (R01127, EC 3.5.4.10). Catalysed by phosphoribosylaminoimidazolecarboxamide formyltransferase / IMP cyclohydrolase: purH.

Histidine biosynthesis, PRPP => histidine (module M00026, complete in this genome):
Step 1: 5-Phospho-alpha-D-ribose 1-diphosphate <=> 1-(5-Phospho-D-ribosyl)-ATP. 1-(5-Phospho-D-ribosyl)-ATP + Diphosphate <=> ATP + 5-Phospho-alpha-D-ribose 1-diphosphate (R01071, EC 2.4.2.17). Catalysed by ATP phosphoribosyltransferase: hisG (R1T41_02775); ATP phosphoribosyltransferase regulatory subunit: R1T41_17075.
Step 2: 1-(5-Phospho-D-ribosyl)-ATP <=> Phosphoribosyl-AMP. 1-(5-Phospho-D-ribosyl)-ATP + H2O <=> Phosphoribosyl-AMP + Diphosphate (R04035, EC 3.6.1.31). Catalysed by phosphoribosyl-ATP pyrophosphohydrolase: R1T41_07855.
Step 3: Phosphoribosyl-AMP <=> 5-(5-Phospho-D-ribosylaminoformimino)-1-(5-phosphoribosyl)-imidazole-4-carboxamide. Phosphoribosyl-AMP + H2O <=> 5-(5-Phospho-D-ribosylaminoformimino)-1-(5-phosphoribosyl)-imidazole-4-carboxamide (R04037, EC 3.5.4.19). Catalysed by phosphoribosyl-AMP cyclohydrolase: hisI (R1T41_16750).
Step 4: 5-(5-Phospho-D-ribosylaminoformimino)-1-(5-phosphoribosyl)-imidazole-4-carboxamide <=> N-(5'-Phospho-D-1'-ribulosylformimino)-5-amino-1-(5''-phospho-D-ribosyl)-4-imidazolecarboxamide (R04640, EC 5.3.1.16). Catalysed by phosphoribosylformimino-5-aminoimidazole carboxamide ribotide isomerase: hisA (R1T41_07865).
Step 5: N-(5'-Phospho-D-1'-ribulosylformimino)-5-amino-1-(5''-phospho-D-ribosyl)-4-imidazolecarboxamide <=> D-erythro-1-(Imidazol-4-yl)glycerol 3-phosphate. N-(5'-Phospho-D-1'-ribulosylformimino)-5-amino-1-(5''-phospho-D-ribosyl)-4-imidazolecarboxamide + L-Glutamine <=> D-erythro-1-(Imidazol-4-yl)glycerol 3-phosphate + 1-(5'-Phosphoribosyl)-5-amino-4-imidazolecarboxamide + L-Glutamate (R04558, EC 4.3.2.10). Catalysed by imidazole glycerol-phosphate synthase subunit HisF: hisF (R1T41_07860); imidazole glycerol-phosphate synthase subunit HisH: hisH (R1T41_07875).
Step 6: D-erythro-1-(Imidazol-4-yl)glycerol 3-phosphate <=> 3-(Imidazol-4-yl)-2-oxopropyl phosphate. D-erythro-1-(Imidazol-4-yl)glycerol 3-phosphate <=> 3-(Imidazol-4-yl)-2-oxopropyl phosphate + H2O (R03457, EC 4.2.1.19). Catalysed by imidazoleglycerol-phosphate dehydratase: hisB (R1T41_07885).
